One subsystem of W298_S161.asm1 (Gibbons-Lab/2023_cdiff_venturelli), a genome-scale metabolic model of an organism or community that the file does not name: 8 reactions and 15 genes.
The model file names no subsystems; reactions are grouped by the subsystem or pathway that their identifiers have in BiGG, VMH, KEGG or MetaCyc, so a group may be only a fragment of its pathway.

reaction | equation | compartment | EC | gene rule | PMID
6PHBG_2 | Cellobiose 6 phosphate C12H21O14P + H2O → D-Glucose 6-phosphate + D-Glucose + 2 H+ | cytosol | - | W298_S161_k141_29_10 or W298_S161_k141_29_158 or W298_S161_k141_53_41 or W298_S161_k141_80_21 or W298_S161_k141_80_29 | -
Beta-fructofuranosidase | H2O + Alpha,alpha'-Trehalose 6-phosphate ⇌ D-Fructose + D-Glucose 6-phosphate | cytosol | - | W298_S161_k141_119_403 | -
Maltose 6  phosphate glucosidase | H2O + Maltose 6'-phosphate ⇌ D-Glucose 6-phosphate + D-Glucose | cytosol | 3.2.1.122 | W298_S161_k141_22_11 or W298_S161_k141_29_52 or W298_S161_k141_80_29 | -
Beta-glucosidase | Cellobiose + H2O ⇌ 2 D-Glucose | cytosol | 3.2.1.21, 3.2.1.74 | W298_S161_k141_22_59 | -
FFSD_2 | H2O + Sucrose 6-phosphate → Beta-D-fructose + D-Glucose 6-phosphate | cytosol | - | W298_S161_k141_57_240 | -
Alpha glucosidase | H2O + Maltose → 2 D-Glucose | cytosol | 3.2.1.20 | W298_S161_k141_29_41 or W298_S161_k141_53_103 | -
Maltose phosphorylase | Maltose + Phosphate → Beta D Glucose 1 phosphate + D-Glucose | cytosol | 2.4.1.8 | W298_S161_k141_128_113 | -
PGMT_2 | Beta D Glucose 1 phosphate → D-Glucose 6-phosphate | cytosol | - | W298_S161_k141_128_114 or W298_S161_k141_80_27 | -

Genes: W298_S161_k141_29_10, W298_S161_k141_29_158, W298_S161_k141_53_41, W298_S161_k141_80_21, W298_S161_k141_80_29, W298_S161_k141_22_59, W298_S161_k141_119_403, W298_S161_k141_57_240, W298_S161_k141_22_11, W298_S161_k141_29_52, W298_S161_k141_29_41, W298_S161_k141_53_103, W298_S161_k141_128_113, W298_S161_k141_128_114, W298_S161_k141_80_27

Subsystem: Starch and sucrose metabolism